Amino sugar and nucleotide sugar metabolism in Firmicutes bacterium CAG:882 (metagenomic species pangenome msp_0387)
Subsystem of Gut microbiome atlas model msp_0387, a genome-scale metabolic model of Firmicutes bacterium CAG:882 (metagenomic species pangenome msp_0387). It holds 17 reactions.
The model file names no subsystems; reactions are grouped by the subsystem or pathway that their identifiers have in BiGG, VMH, KEGG or MetaCyc, so a group may be only a fragment of its pathway.

reaction | equation | compartment | EC | gene rule | PMID
Hexosaminidase | H2O + Chitobiose -> 2 N-Acetyl-D-glucosamine | cytosol | 3.2.1.52 | - | -
Protein-N(pai)-phosphohistidine:sugar N(pai)-phosphotransferase | H+ + N-Acetyl-D-glucosamine + Protein N-pros-phosphohistidine -> N-Acetyl-D-glucosamine 6-phosphate + Protein histidine | cytosol | 2.7.1.69 | - | -
N-Acetyl-D-glucosamine-6-phosphate amidohydrolase | H2O + N-Acetyl-D-glucosamine 6-phosphate -> Acetate + D-Glucosamine phosphate | cytosol | 3.5.1.25 | - | -
D-Glucosamine-6-phosphate ketol-isomerase(deaminating) | H2O + D-Glucosamine phosphate <-> NH3 + D-fructose-6-phosphate | cytosol | 3.5.99.6 | - | -
D-Glucosamine 1-phosphate 1,6-phosphomutase | D-Glucosamine1-phosphate <-> D-Glucosamine phosphate | cytosol | 5.4.2.10, 5.4.2.2 | - | -
Protein-N(pai)-phosphohistidine:sugar N(pai)-phosphotransferase | N-Acetylmuramate + Protein N-pros-phosphohistidine <-> Protein histidine + MurNAc 6-phosphate | cytosol | 2.7.1.69 | - | -
CDPglucose 4,6-hydro-lyase | CDP-glucose -> H2O + CDP-4-dehydro-6-deoxy-D-glucose | cytosol | 4.2.1.45 | - | -
CDP-4-dehydro-3,6-dideoxy-D-glucose:NAD+ 3-oxydoreductase | NADH + H+ + CDP-4-dehydro-6-deoxy-D-glucose -> H2O + NAD + CDP-4-dehydro-3,6-dideoxy-D-glucose | cytosol | 1.17.1.1 | - | -
CDP-4-dehydro-3,6-dideoxy-D-glucose:NADP+ 3-oxydoreductase | NADPH + H+ + CDP-4-dehydro-6-deoxy-D-glucose -> H2O + NADP + CDP-4-dehydro-3,6-dideoxy-D-glucose | cytosol | 1.17.1.1 | - | -
Acetyl-CoA:D-glucosamine-1-phosphate N-acetyltransferase | Acetyl-CoA + D-Glucosamine1-phosphate -> CoA + H+ + N-Acetyl-D-glucosamine1-phosphate | cytosol | 2.3.1.157, 2.3.1.4 | - | -
UTP:N-acetyl-alpha-D-glucosamine-1-phosphate uridylyltransferase | UTP + N-Acetyl-D-glucosamine1-phosphate <-> PPi + UDP-N-acetylglucosamine | cytosol | 2.7.7.23 | - | -
UDP-N-acetyl-D-glucosamine 2-epimerase | UDP-N-acetylglucosamine <-> UDP-N-acetyl-D-mannosamine | cytosol | 5.1.3.14 | - | -
rxn01953 | H2O + UDP-N-acetyl-D-mannosamine -> UDP + N-Acetyl-D-mannosamine | cytosol | 3.1.4.-, 5.1.3.14 | - | -
ATP:N-acyl-D-mannosamine 6-phosphotransferase | ATP + N-Acetyl-D-mannosamine -> ADP + N-Acetylmannosamine 6-phosphate | cytosol | 2.7.1.60 | - | -
Phosphoenolpyruvate:UDP-N-acetyl-D-glucosamine | UDP-N-acetylglucosamine + Phosphoenolpyruvate <-> Phosphate + H+ + UDP-N-acetylglucosamine enolpyruvate | cytosol | 2.5.1.7 | - | -
UDP-N-acetylmuramate:NADP+ oxidoreductase | NADH + H+ + UDP-N-acetylglucosamine enolpyruvate -> NAD + UDP-MurNAc | cytosol | 1.1.1.158 | - | -
UDP-N-acetylmuramate:NADP+ oxidoreductase | NADPH + H+ + UDP-N-acetylglucosamine enolpyruvate -> NADP + UDP-MurNAc | cytosol | 1.1.1.158 | - | -